One carbon pool by folate in Tropheryma whipplei (strain Twist)
Subsystem of Path2Models BMID000000140328, a genome-scale metabolic model of Tropheryma whipplei (strain Twist). It holds 14 reactions and 8 genes.
The model assigns no subsystems; reactions are grouped by the KEGG pathway of their KEGG reaction, so a group may be only a fragment of its pathway. Arrows are two-way because the pipeline did not curate directions.

1. 5,10-methylenetetrahydrofolate,NADPH:dUMP C-methyltransferase (MNXR16754_i), EC 2.1.1.148
   H(+) + (6R)-5,10-methylenetetrahydrofolate + dUMP + NADPH <-> dTMP + NADP(+) + (6S)-5,6,7,8-tetrahydrofolate  (intracellular)
   Genes: TWT616
   KEGG R06613

2. 5,10-methylenetetrahydrofolate:NADP+ oxidoreductase (MNXR3642_i), EC 1.5.1.5
   (6R)-5,10-methylenetetrahydrofolate + NADP(+) <-> (6R)-5,10-methenyltetrahydrofolate + NADPH  (intracellular)
   Genes: TWT634
   KEGG R01220

3. R04326 (MNXR15637_i), EC 2.1.2.2
   H2O + N(1)-(5-phospho-D-ribosyl)glycinamide(1-) + (6R)-5,10-methenyltetrahydrofolate <-> 2 H(+) + N(2)-formyl-N(1)-(5-phospho-D-ribosyl)glycinamide(2-) + (6S)-5,6,7,8-tetrahydrofolate  (intracellular)
   Genes: TWT083
   KEGG R04326

4. 10-Formyltetrahydrofolate:5'-phosphoribosylglycinamide formyltransferase (MNXR2551_i), EC 2.1.2.2
   H(+) + N(2)-formyl-N(1)-(5-phospho-D-ribosyl)glycinamide(2-) + (6S)-5,6,7,8-tetrahydrofolate <-> 10-formyltetrahydrofolate(2-) + N(1)-(5-phospho-D-ribosyl)glycinamide(1-)  (intracellular)
   Genes: TWT083 or TWT084
   KEGG R04325

5. 10-Formyltetrahydrofolate:5'-phosphoribosyl-5-amino-4-imidazolecarboxamide formyltransferase (MNXR588_i), EC 2.1.2.3
   10-formyltetrahydrofolate(2-) + 5-amino-1-(5-phospho-D-ribosyl)imidazole-4-carboxamide(2-) <-> 5-formamido-1-(5-phospho-D-ribosyl)imidazole-4-carboxamide(2-) + (6S)-5,6,7,8-tetrahydrofolate  (intracellular)
   Genes: TWT084 or TWT083
   KEGG R04560

6. 5,10-Methylenetetrahydrofolate:glycine hydroxymethyltransferase (MNXR2619_i), EC 2.1.2.1
   (6R)-5,10-methylenetetrahydrofolate + H2O + glycine <-> L-serine + (6S)-5,6,7,8-tetrahydrofolate  (intracellular)
   Genes: TWT635 or TWT638
   KEGG R00945

7. S-aminomethyldihydrolipoylprotein:(6S)-tetrahydrofolate aminomethyltransferase (ammonia-forming) (MNXR55550_i), EC 2.1.2.10
   NH4(+) + dihydrolipoylprotein + (6R)-5,10-methylenetetrahydrofolate <-> (6S)-5,6,7,8-tetrahydrofolate + S(8)-aminomethyldihydrolipoylprotein  (intracellular)
   Genes: TWT638 or TWT635
   KEGG R04125

8. 10-Formyltetrahydrofolate:L-methionyl-tRNA N-formyltransferase (MNXR55425_i), EC 2.1.2.9
   (6S)-5,6,7,8-tetrahydrofolate + N-formylmethionyl-tRNA(fMet) <-> 10-formyltetrahydrofolate(2-) + Met-tRNA(Met)  (intracellular)
   Genes: TWT358
   KEGG R03940

9. 5,10-Methenyltetrahydrofolate 5-hydrolase (decyclizing) (MNXR3641_i), EC 3.5.4.9, 6.3.4.3
   H2O + (6R)-5,10-methenyltetrahydrofolate <-> H(+) + 10-formyltetrahydrofolate(2-)  (intracellular)
   Genes: TWT634
   KEGG R01655

10. Formate:tetrahydrofolate ligase (ADP-forming) (MNXR2319_i), EC 3.5.4.9, 6.3.4.3
   ATP + formate + (6S)-5,6,7,8-tetrahydrofolate <-> 10-formyltetrahydrofolate(2-) + ADP + phosphate  (intracellular)
   Genes: TWT083 or TWT084
   KEGG R00943

11. 5-Methyltetrahydrofolate:L-homocysteine S-methyltransferase (MNXR3495_i), EC 2.1.1.13, 2.1.1.14
   L-methionine zwitterion + (6S)-5,6,7,8-tetrahydrofolate <-> homocysteine zwitterion + 5-methyltetrahydrofolate(2-)  (intracellular)
   Genes: TWT162
   KEGG R00946

12. 5,10-Methylenetetrahydrofolate:D-alanine 2-hydroxymethyltransferase (MNXR14750_i), EC 2.1.2.7
   D-alanine zwitterion + (6R)-5,10-methylenetetrahydrofolate + H2O <-> 2-methylserine zwitterion + (6S)-5,6,7,8-tetrahydrofolate  (intracellular)
   Genes: TWT635 or TWT638
   KEGG R01225

13. S-Aminomethyldihydrolipoylprotein:(6S)-tetrahydrofolate aminomethyltransferase (ammonia-forming) (MNXR55428_i), EC 2.1.2.10
   H2O + (6R)-5,10-methenyltetrahydrofolate <-> H(+) + 5-Formyltetrahydrofolate  (intracellular)
   Genes: TWT638
   KEGG R02300

14. 5,10-methylenetetrahydrofolate:NAD+ oxidoreductase (MNXR3643_i), EC 1.5.1.15, 1.5.1.5
   (6R)-5,10-methylenetetrahydrofolate + NAD(+) <-> NADH(2-) + (6R)-5,10-methenyltetrahydrofolate  (intracellular)
   Genes: TWT634
   KEGG R01218

Genes: TWT083, TWT084, TWT616, TWT635, TWT638, TWT634, TWT358, TWT162